Reactions with no subsystem in Spiroplasma culicicola AES 1
Subsystem of EMBL GEMs Spiroplasma culicicola AES 1, a genome-scale metabolic model of Spiroplasma culicicola AES 1. It holds 2 reactions and 1 gene.

reaction | equation | compartment | EC | gene rule | PMID
Phosphoglycerate mutase | 3-Phospho-D-glycerate ⇌ D-Glycerate 2-phosphate | cytosol | 5.4.2.12 | WP_025362783.1 | -
Biomass reaction | 0.000215957 10-Formyltetrahydrofolate + 0.497466 L-Alanine + 0.000215957 S-Adenosyl-L-methionine + 0.286451 L-Arginine + 0.233442 L-Asparagine + 0.233442 L-Aspartate + 52.4155 ATP + 0.00504062 Calcium + 0.00504062 Chloride + 0.000557809 CoA + 9.68419e-05 Co2+ + 0.129292 CTP + 0.000686609 Cu2+ + 0.0886878 L-Cysteine + 0.0253397 DATP + 0.0261638 DCTP + 0.0261638 DGTP + 0.0253397 DTTP + 0.000215957 FAD + 0.00650293 Fe2+ + 0.00756142 Fe3+ + 0.254849 L-Glutamine + 0.254849 L-Glutamate + 0.59329 Glycine + 0.208303 GTP + 47.0666 H2O + 0.0917461 L-Histidine + 0.281354 L-Isoleucine + 0.189029 Potassium + 0.436303 L-Leucine + 0.332324 L-Lysine + 0.148832 L-Methionine + 0.00840103 Magnesium + 0.000215957 5,10-Methylenetetrahydrofolate + 0.000669178 Mn2+ + 9.68419e-05 Menaquinol 8 + 0.00177318 NAD+ + 0.000432883 NADP+ + 0.179414 L-Phenylalanine + 0.214074 L-Proline + 0.000215957 Pyridoxal 5'-phosphate + 0.000215957 Riboflavin + 0.208977 L-Serine + 0.004201 Sulfate + 0.000215957 5,6,7,8-Tetrahydrofolate + 0.000215957 Thiamine diphosphate + 0.245675 L-Threonine + 0.0550478 L-Tryptophan + 0.133541 L-Tyrosine + 0.0968419 Undecaprenyl-diphospho-N-acetylmuramoyl-(N-acetylglucosamine)-L-ala-D-glu-meso-2,6-diaminopimeloyl-D-ala-D-ala + 0.139553 UTP + 0.409798 L-Valine + 0.000330231 Zinc → 52.2462 ADP + 52.2462 H+ + 52.242 Phosphate + 0.749462 Diphosphate | cytosol | - | - | -